One subsystem of SRR9205666.asm1 (Gibbons-Lab/2021_microbiome_course_data), a genome-scale metabolic model of an organism or community that the file does not name: 16 reactions and 17 genes.
The model file names no subsystems; reactions are grouped by the subsystem or pathway that their identifiers have in BiGG, VMH, KEGG or MetaCyc, so a group may be only a fragment of its pathway.

1. Oxoglutarate dehydrogenase (dihydrolipoamide S-succinyltransferase), EC 2.3.1.61
   CoA + S Succinyldihydrolipoamide => Dihydrolipoamide + Succinyl-CoA  (cytosol)
   Genes: k141_53_19

2. Succinyl-CoA synthetase (ADP-forming), EC 6.2.1.5
   ATP + CoA + Succinate <=> ADP + Phosphate + Succinyl-CoA  (cytosol)
   Genes: k141_48_114

3. FRD, EC 1.3.5.1
   FADH2 + Fumarate => FAD + Succinate  (cytosol)
   Genes: k141_4_14

4. Fumarate reductase
   Fumarate + Menaquinol 8 => Menaquinone 8 + Succinate  (cytosol)
   Genes: k141_4_14

5. Fumarate reductase, EC 1.3.99.1
   2-Demethylmenaquinol 8 + Fumarate => 2-Demethylmenaquinone 8 + Succinate  (cytosol)
   Genes: k141_4_14

6. Fumarase, EC 4.2.1.2
   Fumarate + H2O <=> L-Malate  (cytosol)
   Genes: k141_25_57 or k141_59_6

7. Malate dehydrogenase, EC 1.1.1.299, 1.1.1.37
   L-Malate + NAD+ <=> H+ + NADH + Oxaloacetate  (cytosol)
   Genes: k141_62_28

8. Citrate synthase, EC 2.3.3.1, 2.3.3.16, 2.3.3.3
   Acetyl-CoA + H2O + Oxaloacetate => Citrate + CoA + H+  (cytosol)
   Genes: k141_59_112

9. Aconitate hydratase, EC 4.2.1.3
   Citrate <=> Isocitrate  (cytosol)
   Genes: k141_59_110 or (k141_95_3 and k141_95_4)

10. Aconitase (half-reaction B, Isocitrate hydro-lyase), EC 4.2.1.3
   Cis-Aconitate + H2O <=> Isocitrate  (cytosol)
   Genes: k141_59_110

11. Isocitrate dehydrogenase (NADP), EC 1.1.1.42
   Isocitrate + NADP+ <=> 2-Oxoglutarate + CO2 + NADPH  (cytosol)
   Genes: k141_59_111

12. 2-Oxogluterate dehydrogenase, EC 1.2.1.52, 1.2.4.2, 1.8.1.4, 2.3.1.61
   2-Oxoglutarate + CoA + NAD+ => CO2 + NADH + Succinyl-CoA  (cytosol)
   Genes: k141_4_18 or k141_53_17 or (k141_4_18 and k141_53_19)

13. MNXR84838
   2-Oxoglutarate + CoA + 2 Oxidized ferredoxin => CO2 + 2 Reduced ferredoxin + H+ + Succinyl-CoA  (cytosol)
   Genes: k141_61_30 and k141_61_31

14. 2 oxoglutarate decarboxylase, EC 4.1.1.71
   2-Oxoglutarate + H+ => CO2 + Succinic semialdehyde  (cytosol)
   Genes: k141_91_60

15. Aconitase (half-reaction A, Citrate hydro-lyase), EC 4.2.1.3
   Citrate <=> Cis-Aconitate + H2O  (cytosol)
   Genes: k141_59_110

16. Succinate dehydrogenase, EC 1.3.5.1
   FADH2 + Fumarate => FAD + Succinate  (cytosol)
   Genes: k141_48_19 or k141_4_14

Subsystem: Citric Acid Cycle